One subsystem of Lactobacillus reuteri strain 105i (Tjmoutinho/Lactobacillus), a genome-scale metabolic model of Limosilactobacillus reuteri: 7 reactions and 4 genes.
The model file names no subsystems; reactions are grouped by the subsystem or pathway that their identifiers have in BiGG, VMH, KEGG or MetaCyc, so a group may be only a fragment of its pathway.

reaction | equation | compartment | EC | gene rule | PMID
N6-Acetyl-LL-2,6-diaminoheptanedioate amidohydrolase | H2O + N-acetyl-LL-2,6-diaminopimelate <=> Acetate + LL-2,6-Diaminopimelate | cytosol | 3.5.1.47 | 1598_._341_._peg_._1991 | -
LL-2,6-Diaminoheptanedioate 2-epimerase | LL-2,6-Diaminopimelate <=> meso-2,6-Diaminopimelate | cytosol | 5.1.1.7 | 1598_._341_._peg_._1995 | -
meso-2,6-diaminoheptanedioate carboxy-lyase (L-lysine-forming) | H+ + meso-2,6-Diaminopimelate <=> CO2 + L-Lysine | cytosol | 4.1.1.20 | 1598_._341_._peg_._1993 | -
UDP-N-acetylmuramoyl-L-alanyl-D-glutamate:(L)-meso-2,6-diaminoheptanedioate gamma-ligase (ADP-forming) | ATP + meso-2,6-Diaminopimelate + UDP-N-acetylmuramoyl-L-alanyl-D-glutamate => ADP + Phosphate + H+ + UDP-N-acetylmuramoyl-L-alanyl-D-gamma-glutamyl-meso-2-6-diaminopimelate | cytosol | 6.3.2.13 | - | -
UDP-N-acetylmuramoyl-L-alanyl-D-glutamyl-meso-2,6-diaminoheptanedioate:D-alanyl-D-alanine ligase(ADP-forming) | ATP + Ala-Ala + UDP-N-acetylmuramoyl-L-alanyl-D-gamma-glutamyl-meso-2-6-diaminopimelate => ADP + Phosphate + H+ + UDP-N-acetylmuramoyl-L-alanyl-D-glutamyl-6-carboxy-L-lysyl-D-alanyl- D-alanine | cytosol | 6.3.2.10, 6.3.2.15 | - | -
rxn03012 | L-2-Amino-6-oxopimelate => H2O + H+ + tetrahydrodipicolinate | cytosol | 3.5.99.- | - | -
Acetyl-CoA:L-2,3,4,5-tetrahydrodipicolinate N2-acetyltransferase | H2O + Acetyl-CoA + tetrahydrodipicolinate <=> CoA + L-2-Acetamido-6-oxopimelate | cytosol | 2.3.1.89 | 1598_._341_._peg_._1992 | -

Genes: 1598_._341_._peg_._1992, 1598_._341_._peg_._1995, 1598_._341_._peg_._1991, 1598_._341_._peg_._1993

Subsystem: Lysine biosynthesis